Microbial metabolism in diverse environments - Aquipseudomonas campi (part 1 of 2)
KEGG pathway pcam01120
Organism: Aquipseudomonas campi (Prokaryotes > Bacteria > other Gammaproteobacteria > Aquipseudomonas)
Genes are placed on KEGG's reference pathway by orthology. The organism may not use every step.
Class: Pathway map

## Methylcitrate cycle (module M00982, complete in this genome)
1) Oxaloacetate + Propanoyl-CoA <=> 2-Methylcitrate. 2-Methylcitrate + CoA <=> Propanoyl-CoA + Oxaloacetate + H2O (R00931, EC 2.3.3.5). Catalysed by 2-methylcitrate synthase: prpC (HNE05_07535).
2) 2-Methylcitrate <=> 2-Methyl-trans-aconitate. 2-Methylcitrate <=> 2-Methyl-trans-aconitate + H2O (R11263, EC 4.2.1.117). Catalysed by 2-methylcitrate dehydratase (2-methyl-trans-aconitate forming): acnD (HNE05_07540).
3) 2-Methyl-trans-aconitate <=> (Z)-But-2-ene-1,2,3-tricarboxylate (R11264, EC 5.3.3.-). Catalysed by 2-methylaconitate isomerase: prpF (HNE05_07545).
4) (Z)-But-2-ene-1,2,3-tricarboxylate <=> (2S,3R)-3-Hydroxybutane-1,2,3-tricarboxylate. (2S,3R)-3-Hydroxybutane-1,2,3-tricarboxylate <=> (Z)-But-2-ene-1,2,3-tricarboxylate + H2O (R04425, EC 4.2.1.99). Catalysed by aconitate hydratase 2 / 2-methylisocitrate dehydratase: acnB (HNE05_05745), acnB (HNE05_09115); aconitate hydratase A / 2-methylisocitrate dehydratase: acnA (HNE05_07135).
5) (2S,3R)-3-Hydroxybutane-1,2,3-tricarboxylate <=> Succinate. (2S,3R)-3-Hydroxybutane-1,2,3-tricarboxylate <=> Pyruvate + Succinate (R00409, EC 4.1.3.30). Catalysed by isocitrate/methylisocitrate lyase: HNE05_08850; methylisocitrate lyase: prpB (HNE05_07530), prpB (HNE05_09110).
6) Succinate <=> Fumarate. Quinone + Succinate <=> Hydroquinone + Fumarate (R02164, EC 1.3.5.1). Catalysed by succinate dehydrogenase flavoprotein subunit: HNE05_07245; succinate dehydrogenase iron-sulfur subunit: HNE05_07250; succinate dehydrogenase cytochrome b subunit: sdhC (HNE05_07235); succinate dehydrogenase membrane anchor subunit: sdhD (HNE05_07240).
7) Fumarate <=> (S)-Malate. (S)-Malate <=> Fumarate + H2O (R01082, EC 4.2.1.2). Catalysed by fumarate hydratase, class I: HNE05_03485; fumarate hydratase, class II: HNE05_04595.
8) (S)-Malate <=> Oxaloacetate. (S)-Malate + Quinone <=> Oxaloacetate + Hydroquinone (R00361, EC 1.1.5.4). Catalysed by malate dehydrogenase (quinone): mqo (HNE05_12985).

## Pentose phosphate pathway, non-oxidative phase, fructose-6P => ribose-5P (module M00007, complete in this genome)
1) D-Fructose 6-phosphate + D-Glyceraldehyde 3-phosphate <=> D-Erythrose 4-phosphate + D-Xylulose 5-phosphate (R01067, EC 2.2.1.1). Catalysed by transketolase: tkt (HNE05_16320).
2) D-Erythrose 4-phosphate + D-Fructose 6-phosphate <=> Sedoheptulose 7-phosphate + D-Glyceraldehyde 3-phosphate. Sedoheptulose 7-phosphate + D-Glyceraldehyde 3-phosphate <=> D-Erythrose 4-phosphate + D-Fructose 6-phosphate (R08575, EC 2.2.1.2). Catalysed by transaldolase: tal (HNE05_09255).
3) Sedoheptulose 7-phosphate + D-Glyceraldehyde 3-phosphate <=> D-Ribose 5-phosphate + D-Xylulose 5-phosphate (R01641, EC 2.2.1.1). Catalysed by transketolase: tkt.
4) D-Xylulose 5-phosphate <=> D-Ribulose 5-phosphate. D-Ribulose 5-phosphate <=> D-Xylulose 5-phosphate (R01529, EC 5.1.3.1). Catalysed by ribulose-phosphate 3-epimerase: rpe (HNE05_20305).
5) D-Ribulose 5-phosphate <=> D-Ribose 5-phosphate. D-Ribose 5-phosphate <=> D-Ribulose 5-phosphate (R01056, EC 5.3.1.6). Catalysed by ribose 5-phosphate isomerase A: rpiA (HNE05_19110).

## Entner-Doudoroff pathway, glucose-6P => glyceraldehyde-3P + pyruvate (module M00008, complete in this genome)
1) beta-D-Glucose 6-phosphate <=> D-Glucono-1,5-lactone 6-phosphate. beta-D-Glucose 6-phosphate + NADP+ <=> D-Glucono-1,5-lactone 6-phosphate + NADPH + H+ (R02736, EC 1.1.1.363, 1.1.1.49). Catalysed by glucose-6-phosphate 1-dehydrogenase: HNE05_18405.
2) D-Glucono-1,5-lactone 6-phosphate <=> 6-Phospho-D-gluconate. D-Glucono-1,5-lactone 6-phosphate + H2O <=> 6-Phospho-D-gluconate (R02035, EC 3.1.1.31). Catalysed by 6-phosphogluconolactonase: pgl (HNE05_10850).
3) 6-Phospho-D-gluconate <=> 2-Dehydro-3-deoxy-6-phospho-D-gluconate. 6-Phospho-D-gluconate <=> 2-Dehydro-3-deoxy-6-phospho-D-gluconate + H2O (R02036, EC 4.2.1.12). Catalysed by phosphogluconate dehydratase: HNE05_10845.
4) 2-Dehydro-3-deoxy-6-phospho-D-gluconate <=> D-Glyceraldehyde 3-phosphate + Pyruvate (R05605, EC 4.1.2.14). Catalysed by 2-dehydro-3-deoxyphosphogluconate aldolase / (4S)-4-hydroxy-2-oxoglutarate aldolase: HNE05_10840.

## Assimilatory sulfate reduction, sulfate => H2S (module M00176, complete in this genome)
1) Sulfate <=> Adenylyl sulfate. ATP + Sulfate <=> Diphosphate + Adenylyl sulfate (R00529, EC 2.7.7.4). Catalysed by bifunctional enzyme CysN/CysC: cysN (HNE05_12665), cysN (HNE05_14045); sulfate adenylyltransferase subunit 2: cysD (HNE05_12660), cysD (HNE05_14050).
2) Adenylyl sulfate <=> 3'-Phosphoadenylyl sulfate. ATP + Adenylyl sulfate <=> ADP + 3'-Phosphoadenylyl sulfate (R00509, EC 2.7.1.25). Catalysed by bifunctional enzyme CysN/CysC: cysN.
3) 3'-Phosphoadenylyl sulfate <=> Sulfite. Thioredoxin + 3'-Phosphoadenylyl sulfate <=> Thioredoxin disulfide + Sulfite + Adenosine 3',5'-bisphosphate (R02021, EC 1.8.4.8). Catalysed by phosphoadenosine phosphosulfate reductase: HNE05_07495.
4) Sulfite <=> Hydrogen sulfide. Hydrogen sulfide + 3 NADP+ + 3 H2O <=> Sulfite + 3 NADPH + 3 H+ (R00858, EC 1.8.1.2). Catalysed by sulfite reductase (NADPH) flavoprotein alpha-component: HNE05_01550; sulfite reductase (NADPH) hemoprotein beta-component: HNE05_06185.

## Phosphate acetyltransferase-acetate kinase pathway, acetyl-CoA => acetate (module M00579, complete in this genome)
1) Acetyl-CoA <=> Acetyl phosphate. Acetyl-CoA + Orthophosphate <=> CoA + Acetyl phosphate (R00230, EC 2.3.1.8). Catalysed by phosphate acetyltransferase: pta (HNE05_11980).
2) Acetyl phosphate <=> Acetate. ATP + Acetate <=> ADP + Acetyl phosphate (R00315, EC 2.7.2.1). Catalysed by acetate kinase: HNE05_11975.

## Reductive pentose phosphate cycle (Calvin cycle) (module M00165, partly present)
1) CO2 + D-Ribulose 1,5-bisphosphate <=> 3-Phospho-D-glycerate. Reaction R00024. No gene is listed for this step.
2) 3-Phospho-D-glycerate <=> 3-Phospho-D-glyceroyl phosphate. ATP + 3-Phospho-D-glycerate <=> ADP + 3-Phospho-D-glyceroyl phosphate (R01512, EC 2.7.2.3). Catalysed by phosphoglycerate kinase: HNE05_16310.
3) 3-Phospho-D-glyceroyl phosphate <=> D-Glyceraldehyde 3-phosphate. D-Glyceraldehyde 3-phosphate + Orthophosphate + NAD+ <=> 3-Phospho-D-glyceroyl phosphate + NADH + H+ (R01061, EC 1.2.1.12). Catalysed by glyceraldehyde 3-phosphate dehydrogenase (phosphorylating): gap (HNE05_04645), HNE05_05605.
4) D-Glyceraldehyde 3-phosphate <=> Glycerone phosphate (R01015, EC 5.3.1.1). Catalysed by triosephosphate isomerase (TIM): HNE05_14260.
5) D-Glyceraldehyde 3-phosphate + Glycerone phosphate <=> D-Fructose 1,6-bisphosphate. D-Fructose 1,6-bisphosphate <=> Glycerone phosphate + D-Glyceraldehyde 3-phosphate (R01068, EC 4.1.2.13). Catalysed by fructose-bisphosphate aldolase, class II: fba (HNE05_16305).
6) D-Fructose 1,6-bisphosphate <=> D-Fructose 6-phosphate. D-Fructose 1,6-bisphosphate + H2O <=> D-Fructose 6-phosphate + Orthophosphate (R00762, EC 3.1.3.11). Catalysed by fructose-1,6-bisphosphatase I: HNE05_15960.
7) D-Fructose 6-phosphate + D-Glyceraldehyde 3-phosphate <=> D-Erythrose 4-phosphate + D-Xylulose 5-phosphate. Reaction R01067 (tkt), as in step 1 of module M00007.
8) D-Erythrose 4-phosphate + Glycerone phosphate <=> Sedoheptulose 1,7-bisphosphate. Sedoheptulose 1,7-bisphosphate <=> Glycerone phosphate + D-Erythrose 4-phosphate (R01829, EC 4.1.2.13). Catalysed by fructose-bisphosphate aldolase, class II: fba.
9) From the product of step 7: D-Erythrose 4-phosphate + D-Fructose 6-phosphate <=> Sedoheptulose 7-phosphate + D-Glyceraldehyde 3-phosphate. Reaction R08575 (tal), as in step 2 of module M00007.
10) From the product of step 8: Sedoheptulose 1,7-bisphosphate <=> Sedoheptulose 7-phosphate. Reaction R01845. No gene is listed for this step.
11) Sedoheptulose 7-phosphate + D-Glyceraldehyde 3-phosphate <=> D-Ribose 5-phosphate + D-Xylulose 5-phosphate. Reaction R01641 (tkt), as in step 3 of module M00007.
12) D-Ribose 5-phosphate <=> D-Ribulose 5-phosphate. Reaction R01056 (rpiA), as in step 5 of module M00007.
13) From the product of step 11: D-Xylulose 5-phosphate <=> D-Ribulose 5-phosphate. Reaction R01529 (rpe), as in step 4 of module M00007.
14) D-Ribulose 5-phosphate <=> D-Ribulose 1,5-bisphosphate. Reaction R01523. No gene is listed for this step.

## Pentose phosphate pathway (Pentose phosphate cycle) (module M00004, partly present)
1) beta-D-Glucose 6-phosphate <=> D-Glucono-1,5-lactone 6-phosphate. Reaction R02736 (HNE05_18405), as in step 1 of module M00008. Alternatively: beta-D-Glucose 6-phosphate + NAD+ <=> D-Glucono-1,5-lactone 6-phosphate + NADH + H+ (R10907, EC 1.1.1.363). Catalysed by glucose-6-phosphate 1-dehydrogenase: HNE05_18405.
2) D-Glucono-1,5-lactone 6-phosphate <=> 6-Phospho-D-gluconate. Reaction R02035 (pgl), as in step 2 of module M00008.
3) 6-Phospho-D-gluconate <=> D-Ribulose 5-phosphate. Reaction R01528 or R10221. No gene is listed for this step.
4) D-Ribulose 5-phosphate <=> D-Xylulose 5-phosphate. Reaction R01529 (rpe), as in step 4 of module M00007.
5) From the product of step 3: D-Ribulose 5-phosphate <=> D-Ribose 5-phosphate. Reaction R01056 (rpiA), as in step 5 of module M00007.
6) D-Ribose 5-phosphate + D-Xylulose 5-phosphate <=> Sedoheptulose 7-phosphate + D-Glyceraldehyde 3-phosphate. Reaction R01641 (tkt), as in step 3 of module M00007.
7) Sedoheptulose 7-phosphate + D-Glyceraldehyde 3-phosphate <=> D-Erythrose 4-phosphate + D-Fructose 6-phosphate. Reaction R08575 (tal), as in step 2 of module M00007.
8) D-Erythrose 4-phosphate + D-Xylulose 5-phosphate <=> D-Fructose 6-phosphate + D-Glyceraldehyde 3-phosphate. Reaction R01067 (tkt), as in step 1 of module M00007.
9) D-Fructose 6-phosphate <=> alpha-D-Glucose 6-phosphate. alpha-D-Glucose 6-phosphate <=> D-Fructose 6-phosphate (R13199, EC 5.3.1.9). Catalysed by glucose-6-phosphate isomerase: pgi (HNE05_14160).
10) alpha-D-Glucose 6-phosphate <=> beta-D-Glucose 6-phosphate (R02739, EC 5.1.3.15, 5.3.1.9). Catalysed by glucose-6-phosphate 1-epimerase: HNE05_18545; glucose-6-phosphate isomerase: pgi.

## Reductive citrate cycle (Arnon-Buchanan cycle) (module M00173, partly present)
1) Acetyl-CoA <=> Pyruvate. Reaction R01196 or R10866. No gene is listed for this step.
2) Pyruvate <=> Phosphoenolpyruvate. ATP + Pyruvate + H2O <=> AMP + Phosphoenolpyruvate + Orthophosphate (R00199, EC 2.7.9.2). Catalysed by pyruvate, water dikinase: ppsA (HNE05_07555).
3) Phosphoenolpyruvate <=> Oxaloacetate. Orthophosphate + Oxaloacetate <=> H2O + Phosphoenolpyruvate + CO2 (R00345, EC 4.1.1.31). Catalysed by phosphoenolpyruvate carboxylase: ppc (HNE05_03050).
Alternative to steps 2-3: Pyruvate <=> Oxaloacetate. ATP + Pyruvate + HCO3- <=> ADP + Orthophosphate + Oxaloacetate (R00344, EC 6.4.1.1). Catalysed by pyruvate carboxylase subunit A: HNE05_18425; pyruvate carboxylase subunit B: oadA (HNE05_18430).
4) Oxaloacetate <=> (S)-Malate. Reaction R00342. No gene is listed for this step.
5) (S)-Malate <=> Fumarate. Reaction R01082 (HNE05_03485, HNE05_04595), as in step 7 of module M00982.
6) Fumarate <=> Succinate. Reaction R02164 (HNE05_07245, HNE05_07250, sdhC, sdhD), as in step 6 of module M00982.
7) Succinate <=> Succinyl-CoA. ATP + Succinate + CoA <=> ADP + Orthophosphate + Succinyl-CoA (R00405, EC 6.2.1.5). Catalysed by succinyl-CoA synthetase alpha subunit: sucD (HNE05_07275); succinyl-CoA synthetase beta subunit: sucC (HNE05_07270).
8) Succinyl-CoA <=> 2-Oxoglutarate. Reaction R01197. No gene is listed for this step.
9) 2-Oxoglutarate <=> Isocitrate. Isocitrate + NADP+ <=> 2-Oxoglutarate + CO2 + NADPH + H+ (R00267, EC 1.1.1.42). Catalysed by isocitrate dehydrogenase: icd (HNE05_08800).
10) Isocitrate <=> cis-Aconitate. Isocitrate <=> cis-Aconitate + H2O (R01900, EC 4.2.1.3). Catalysed by aconitate hydratase: acnA; aconitate hydratase 2 / 2-methylisocitrate dehydratase: acnB.
11) cis-Aconitate <=> Citrate. Citrate <=> cis-Aconitate + H2O (R01325, EC 4.2.1.3). Catalysed by aconitate hydratase: acnA; aconitate hydratase 2 / 2-methylisocitrate dehydratase: acnB.
12) Citrate <=> (3S)-Citryl-CoA. Reaction R01322. No gene is listed for this step.
13) (3S)-Citryl-CoA <=> Oxaloacetate + Acetyl-CoA. Reaction R00354. No gene is listed for this step.

## Lysine degradation, bacteria, L-lysine => glutarate => succinate/acetyl-CoA (module M00957, partly present)
1) L-Lysine <=> 5-Aminopentanamide. Reaction R00449. No gene is listed for this step.
2) 5-Aminopentanamide <=> 5-Aminopentanoate. Reaction R02273. No gene is listed for this step.
3) 5-Aminopentanoate <=> 5-Oxopentanoate. 5-Aminopentanoate + 2-Oxoglutarate <=> 5-Oxopentanoate + L-Glutamate (R02274, EC 2.6.1.48). Catalysed by 5-aminovalerate/4-aminobutyrate aminotransferase: gabT (HNE05_17175).
4) 5-Oxopentanoate <=> Glutarate. 5-Oxopentanoate + NAD+ + H2O <=> Glutarate + NADH + H+ (R02401, EC 1.2.1.20). Catalysed by succinate-semialdehyde dehydrogenase / glutarate-semialdehyde dehydrogenase: gabD (HNE05_17180).
5) Glutarate + 2-Oxoglutarate <=> (S)-2-Hydroxyglutarate + Succinate. Reaction R12216. No gene is listed for this step.
6) (S)-2-Hydroxyglutarate <=> 2-Oxoglutarate. Reaction R12217. No gene is listed for this step.
7) From the product of step 4: Glutarate <=> Glutaryl-CoA. Glutarate + Succinyl-CoA <=> Glutaryl-CoA + Succinate (R13035, EC 2.8.3.-). Catalysed by glutaryl-CoA transferase: HNE05_17255.
8) Glutaryl-CoA <=> Crotonoyl-CoA. Glutaryl-CoA + Electron-transferring flavoprotein <=> Crotonoyl-CoA + Reduced electron-transferring flavoprotein + CO2 (R02488, EC 1.3.8.6). Catalysed by glutaryl-CoA dehydrogenase: HNE05_17260.
9) Crotonoyl-CoA <=> (S)-3-Hydroxybutanoyl-CoA. (S)-3-Hydroxybutanoyl-CoA <=> Crotonoyl-CoA + H2O (R03026, EC 4.2.1.17). Catalysed by 3-hydroxyacyl-CoA dehydrogenase / enoyl-CoA hydratase / 3-hydroxybutyryl-CoA epimerase: HNE05_09605; 3-hydroxyacyl-CoA dehydrogenase / enoyl-CoA hydratase / 3-hydroxybutyryl-CoA epimerase / enoyl-CoA isomerase: fadB (HNE05_05530).
10) (S)-3-Hydroxybutanoyl-CoA <=> Acetoacetyl-CoA. (S)-3-Hydroxybutanoyl-CoA + NAD+ <=> Acetoacetyl-CoA + NADH + H+ (R01975, EC 1.1.1.35). Catalysed by 3-hydroxyacyl-CoA dehydrogenase / enoyl-CoA hydratase / 3-hydroxybutyryl-CoA epimerase: HNE05_09605; 3-hydroxyacyl-CoA dehydrogenase / enoyl-CoA hydratase / 3-hydroxybutyryl-CoA epimerase / enoyl-CoA isomerase: fadB.
11) Acetoacetyl-CoA <=> Acetyl-CoA. 2 Acetyl-CoA <=> CoA + Acetoacetyl-CoA (R00238, EC 2.3.1.16, 2.3.1.9). Catalysed by acetyl-CoA C-acetyltransferase: HNE05_03385, HNE05_09105, HNE05_09610, HNE05_13210, HNE05_15000; acetyl-CoA acyltransferase: fadA (HNE05_05535), HNE05_09010.

## Assimilatory nitrate reduction, nitrate => ammonia (module M00531, partly present)
1) Nitrate <=> Nitrite. Nitrite + Acceptor + H2O <=> Nitrate + Reduced acceptor (R00798, EC 1.7.99.-). Catalysed by assimilatory nitrate reductase catalytic subunit: HNE05_08470.
2) Nitrite <=> Ammonia. Ammonia + 3 NAD+ + 2 H2O <=> Nitrite + 3 NADH + 3 H+ (R00787, EC 1.7.1.15). Catalysed by nitrite reductase (NADH) large subunit: nirB (HNE05_11340); nitrite reductase (NADH) small subunit: nirD (HNE05_11345).

## Catechol ortho-cleavage, catechol => 3-oxoadipate (module M00568, partly present)
1) Catechol <=> cis,cis-Muconate. Reaction R00817. No gene is listed for this step.
2) cis,cis-Muconate <=> (S)-5-Oxo-2,5-dihydrofuran-2-acetate. Reaction R06989. No gene is listed for this step.
3) (S)-5-Oxo-2,5-dihydrofuran-2-acetate <=> 2-Oxo-2,3-dihydrofuran-5-acetate (R06990, EC 5.3.3.4). Catalysed by muconolactone D-isomerase: HNE05_09340.
4) 2-Oxo-2,3-dihydrofuran-5-acetate <=> 3-Oxoadipate. 2-Oxo-2,3-dihydrofuran-5-acetate + H2O <=> 3-Oxoadipate (R02991, EC 3.1.1.24). Catalysed by 3-oxoadipate enol-lactonase: HNE05_18205.

## Further reactions
Acetyl-CoA <=> Malonyl-CoA. ATP + Acetyl-CoA + HCO3- <=> ADP + Orthophosphate + Malonyl-CoA (R00742, EC 6.4.1.2). Catalysed by acetyl-CoA carboxylase, biotin carboxylase subunit: accC (HNE05_02135); acetyl-CoA carboxylase carboxyl transferase subunit alpha: accA (HNE05_03315); acetyl-CoA carboxylase carboxyl transferase subunit beta: HNE05_10300; acetyl-CoA carboxylase biotin carboxyl carrier protein: HNE05_02140.
3-Hydroxypropionyl-CoA <=> Propenoyl-CoA. 3-Hydroxypropionyl-CoA <=> Propenoyl-CoA + H2O (R03045, EC 4.2.1.17). Catalysed by 3-hydroxyacyl-CoA dehydrogenase / enoyl-CoA hydratase / 3-hydroxybutyryl-CoA epimerase: HNE05_09605; 3-hydroxyacyl-CoA dehydrogenase / enoyl-CoA hydratase / 3-hydroxybutyryl-CoA epimerase / enoyl-CoA isomerase: fadB.
Propenoyl-CoA <=> Propanoyl-CoA. Propanoyl-CoA + NADP+ <=> Propenoyl-CoA + NADPH + H+ (R00919, EC 1.3.1.-). Catalysed by acrylyl-CoA reductase (NADPH): HNE05_06165.
2-Hydroxymuconate <=> gamma-Oxalocrotonate (R03966, EC 5.3.2.6). Catalysed by 4-oxalocrotonate tautomerase: HNE05_16110.
2-Hydroxy-5-methyl-cis,cis-muconate <=> 2-Oxo-5-methyl-cis-muconate (R05389, EC 5.3.2.6). Catalysed by 4-oxalocrotonate tautomerase: HNE05_16110.
(R)-3-Hydroxybutanoyl-CoA <=> Crotonoyl-CoA. (R)-3-Hydroxybutanoyl-CoA <=> Crotonoyl-CoA + H2O (R03027, EC 4.2.1.55). Catalysed by 3-hydroxybutyryl-CoA dehydratase: HNE05_04145.
Oxaloacetate + Acetyl-CoA <=> Citrate. Citrate + CoA <=> Acetyl-CoA + H2O + Oxaloacetate (R00351, EC 2.3.3.1, 2.3.3.5). Catalysed by citrate synthase: gltA (HNE05_07230); 2-methylcitrate synthase: prpC.
Isocitrate <=> Oxalosuccinate. Isocitrate + NADP+ <=> Oxalosuccinate + NADPH + H+ (R01899, EC 1.1.1.42). Catalysed by isocitrate dehydrogenase: icd.
Oxalosuccinate <=> 2-Oxoglutarate. Oxalosuccinate <=> 2-Oxoglutarate + CO2 (R00268, EC 1.1.1.42). Catalysed by isocitrate dehydrogenase: icd.
2-Oxoglutarate <=> L-Glutamate. L-Glutamate + NADP+ + H2O <=> 2-Oxoglutarate + Ammonia + NADPH + H+ (R00248, EC 1.4.1.13). Catalysed by glutamate synthase (NADPH) large chain: gltB (HNE05_15685); glutamate synthase (NADPH) small chain: HNE05_15680.
L-Lysine <=> D-Lysine (R00460, EC 5.1.1.10). Catalysed by amino-acid racemase: HNE05_12585.
Delta1-Piperideine-2-carboxylate <=> L-Pipecolate. L-Pipecolate + NADP+ <=> Delta1-Piperideine-2-carboxylate + NADPH + H+ (R02203, EC 1.5.1.21). Catalysed by delta1-piperideine-2-carboxylate reductase: HNE05_17005.
Glycine <=> L-Serine. 5,10-Methylenetetrahydrofolate + Glycine + H2O <=> Tetrahydrofolate + L-Serine (R00945, EC 2.1.2.1). Catalysed by glycine hydroxymethyltransferase: HNE05_14625.
Hydroxypyruvate <=> D-Glycerate. D-Glycerate + NAD+ <=> Hydroxypyruvate + NADH + H+ (R01388, EC 1.1.1.29). Catalysed by glycerate dehydrogenase: HNE05_03375.
D-Glycerate <=> 2-Phospho-D-glycerate. D-Glycerate + ATP <=> 2-Phospho-D-glycerate + ADP (R08572, EC 2.7.1.165). Catalysed by glycerate 2-kinase: HNE05_05060.
2-Phospho-D-glycerate <=> Phosphoenolpyruvate. 2-Phospho-D-glycerate <=> Phosphoenolpyruvate + H2O (R00658, EC 4.2.1.11). Catalysed by enolase 1/2/3: eno (HNE05_03335).
trans-Cinnamate <=> cis-3-(3-Carboxyethenyl)-3,5-cyclohexadiene-1,2-diol. trans-Cinnamate + Oxygen + NADH + H+ <=> cis-3-(3-Carboxyethenyl)-3,5-cyclohexadiene-1,2-diol + NAD+ (R06783, EC 1.14.12.19). Catalysed by 3-phenylpropionate/trans-cinnamate dioxygenase ferredoxin reductase component: HNE05_12600.
5-Carboxy-2-pentenoyl-CoA <=> (3S)-3-Hydroxyadipyl-CoA. 5-Carboxy-2-pentenoyl-CoA + H2O <=> (3S)-3-Hydroxyadipyl-CoA (R06942, EC 4.2.1.17). Catalysed by 3-hydroxyacyl-CoA dehydrogenase / enoyl-CoA hydratase / 3-hydroxybutyryl-CoA epimerase: HNE05_09605; 3-hydroxyacyl-CoA dehydrogenase / enoyl-CoA hydratase / 3-hydroxybutyryl-CoA epimerase / enoyl-CoA isomerase: fadB.
(3S)-3-Hydroxyadipyl-CoA <=> 3-Oxoadipyl-CoA. (3S)-3-Hydroxyadipyl-CoA + NAD+ <=> 3-Oxoadipyl-CoA + NADH + H+ (R06941, EC 1.1.1.35). Catalysed by 3-hydroxyacyl-CoA dehydrogenase / enoyl-CoA hydratase / 3-hydroxybutyryl-CoA epimerase: HNE05_09605; 3-hydroxyacyl-CoA dehydrogenase / enoyl-CoA hydratase / 3-hydroxybutyryl-CoA epimerase / enoyl-CoA isomerase: fadB.
3-Oxoadipyl-CoA <=> Succinyl-CoA. Succinyl-CoA + Acetyl-CoA <=> CoA + 3-Oxoadipyl-CoA (R00829, EC 2.3.1.16). Catalysed by acetyl-CoA acyltransferase: fadA, HNE05_09010.
Acetate <=> Acetyl-CoA. ATP + Acetate + CoA <=> AMP + Diphosphate + Acetyl-CoA (R00235, EC 6.2.1.1). Catalysed by acetyl-CoA synthetase: acs (HNE05_05300), acs (HNE05_14165).
10-Formyltetrahydrofolate <=> 5,10-Methenyltetrahydrofolate. 5,10-Methenyltetrahydrofolate + H2O <=> 10-Formyltetrahydrofolate + H+ (R01655, EC 3.5.4.9). Catalysed by methylenetetrahydrofolate dehydrogenase (NADP+) / methenyltetrahydrofolate cyclohydrolase: folD (HNE05_06000).
5,10-Methenyltetrahydrofolate <=> 5,10-Methylenetetrahydrofolate. 5,10-Methylenetetrahydrofolate + NADP+ <=> 5,10-Methenyltetrahydrofolate + NADPH (R01220, EC 1.5.1.5). Catalysed by methylenetetrahydrofolate dehydrogenase (NADP+) / methenyltetrahydrofolate cyclohydrolase: folD.
5,10-Methylenetetrahydrofolate <=> 5-Methyltetrahydrofolate. 5-Methyltetrahydrofolate + NAD+ <=> 5,10-Methylenetetrahydrofolate + NADH + H+ (R07168, EC 1.5.1.54). Catalysed by methylenetetrahydrofolate reductase (NADH): metF (HNE05_16735).
L-Aspartate <=> 4-Phospho-L-aspartate. ATP + L-Aspartate <=> ADP + 4-Phospho-L-aspartate (R00480, EC 2.7.2.4). Catalysed by aspartate kinase: HNE05_05380.
4-Phospho-L-aspartate <=> L-Aspartate 4-semialdehyde. L-Aspartate 4-semialdehyde + Orthophosphate + NADP+ <=> 4-Phospho-L-aspartate + NADPH + H+ (R02291, EC 1.2.1.11). Catalysed by aspartate-semialdehyde dehydrogenase: asd (HNE05_10325).
3-Oxopropanoate <=> Acetyl-CoA. 3-Oxopropanoate + CoA + NAD+ <=> Acetyl-CoA + CO2 + NADH + H+ (R00705, EC 1.2.1.18, 1.2.1.27). Catalysed by malonate-semialdehyde dehydrogenase (acetylating) / methylmalonate-semialdehyde dehydrogenase: HNE05_02285, HNE05_11145.
3-Oxopropanoate <=> Acetyl-CoA. 3-Oxopropanoate + CoA + NADP+ <=> Acetyl-CoA + CO2 + NADPH + H+ (R00706, EC 1.2.1.18). Catalysed by malonate-semialdehyde dehydrogenase (acetylating) / methylmalonate-semialdehyde dehydrogenase: HNE05_02285, HNE05_11145.
Oxaloacetate <=> Phosphoenolpyruvate. ATP + Oxaloacetate <=> ADP + Phosphoenolpyruvate + CO2 (R00341, EC 4.1.1.49). Catalysed by phosphoenolpyruvate carboxykinase (ATP): HNE05_16940.
(S)-Malate <=> Pyruvate + CO2. (S)-Malate + NADP+ <=> Pyruvate + CO2 + NADPH + H+ (R00216, EC 1.1.1.40). Catalysed by malate dehydrogenase (oxaloacetate-decarboxylating)(NADP+): HNE05_15735.
3-(Methylthio)propanoyl-CoA <=> 3-(Methylthio)acryloyl-CoA. 3-(Methylthio)propanoyl-CoA + Acceptor <=> 3-(Methylthio)acryloyl-CoA + Reduced acceptor (R11130, EC 1.3.99.41). Catalysed by 3-(methylsulfanyl)propanoyl-CoA dehydrogenase: HNE05_09100, HNE05_13190, HNE05_15980, HNE05_15985, HNE05_15995.
Glycolate <=> Glyoxylate. Glycolate + NAD+ <=> Glyoxylate + NADH + H+ (R00717, EC 1.1.1.29). Catalysed by glycerate dehydrogenase: HNE05_03375.
Fumarate + Acetoacetate <=> 4-Fumarylacetoacetate. Acetoacetate + Fumarate <=> 4-Fumarylacetoacetate + H2O (R01364, EC 3.7.1.2). Catalysed by fumarylacetoacetate (FAA) hydrolase: HNE05_05165.
(S)-Malate <=> Glyoxylate. (S)-Malate + CoA <=> Acetyl-CoA + H2O + Glyoxylate (R00472, EC 2.3.3.9). Catalysed by malate synthase: HNE05_16065.
Pyruvate <=> Phosphoenolpyruvate. ATP + Pyruvate <=> ADP + Phosphoenolpyruvate (R00200, EC 2.7.1.40). Catalysed by pyruvate kinase: pyk (HNE05_03515).
